Arabidopsis_thaliana_SEED_model (dengxiao01/model_contorl): Riboflavin metabolism
Organism: Arabidopsis thaliana
15 reactions and 13 genes.
The model file names no subsystems; reactions are grouped by the subsystem or pathway that their identifiers have in BiGG, VMH, KEGG or MetaCyc, so a group may be only a fragment of its pathway.

- H2O + FAD -> AMP + FMN + 2 H+ in the cytosol_0. FAD nucleotidohydrolase (EC 3.6.1.18, 3.6.1.9), encoded by NUDX23.
- ATP + FMN <-> PPi + FAD in the cytosol_0. ATP:FMN adenylyltransferase (EC 2.7.7.2), encoded by AT5G03430.
- H2O + FMN <-> Phosphate + Riboflavin in the cytosol_0. Riboflavin-5-phosphate phosphohydrolase (acid optimum) (EC 3.1.3.-, 3.1.3.102, 3.1.3.2), encoded by FHY1.
- ATP + Riboflavin -> ADP + FMN + H+ in the cytosol_0. ATP:riboflavin 5'-phosphotransferase (EC 2.7.1.26), encoded by FMN/FHY.
- H2O + FAD -> AMP + FMN + 2 H+ in the stroma_0. FAD nucleotidohydrolase (EC 3.6.1.18, 3.6.1.9), encoded by NUDX23.
- ATP + FMN <-> PPi + FAD in the stroma_0. ATP:FMN adenylyltransferase (EC 2.7.7.2), encoded by AT5G23330 or AT5G08340.
- H2O + FMN <-> Phosphate + Riboflavin in the stroma_0. Riboflavin-5-phosphate phosphohydrolase (acid optimum) (EC 3.1.3.-, 3.1.3.102, 3.1.3.2), encoded by FHY1.
- ATP + Riboflavin -> ADP + FMN + H+ in the stroma_0. ATP:riboflavin 5'-phosphotransferase (EC 2.7.1.26), encoded by FMN/FHY.
- 3 H2O + GTP -> PPi + Formate + 3 H+ + 2,5-Diamino-6-(5'-phosphoribosylamino)-4-pyrimidineone in the stroma_0. GTP 7 8 8 9 dihydrolase diphosphate forming d0 (EC 3.5.4.25), encoded by GCH or RIBA3 or RIBA2.
- H2O + H+ + 2,5-Diamino-6-(5'-phosphoribosylamino)-4-pyrimidineone -> NH3 + 5-Amino-6--5-phosphoribosylaminouracil in the stroma_0. 2 5 Diamino 6 hydroxy 4 5 phosphoribosylamino pyrimidine 2 aminohydrolase d0 (EC 3.5.4.26), encoded by PHS1 or PyrD.
- NADP + 5-Amino-6--5-phosphoribitylaminouracil <-> NADPH + H+ + 5-Amino-6--5-phosphoribosylaminouracil in the stroma_0. 5-amino-6-(5-phosphoribitylamino)uracil:NADP+ 1'-oxidoreductase (EC 1.1.1.193), encoded by PHS1 or PyrD.
- H2O + 5-Amino-6--5-phosphoribitylaminouracil <-> Phosphate + 4--1-D-Ribitylamino-5-aminouracil in the stroma_0. pyrimidine phosphatase (EC 3.1.3.-, 3.1.3.104), encoded by unknown gene.
- 4--1-D-Ribitylamino-5-aminouracil + 3-4-dihydroxy-2-butanone4-phosphate <-> 2 H2O + Phosphate + H+ + 6-7-Dimethyl-8--1-D-ribityllumazine in the stroma_0. 5 amino 6 D ribitylaminouracil butanedionetransferase d0 (EC 2.5.1.78), encoded by COS1.
- H+ + 2 6-7-Dimethyl-8--1-D-ribityllumazine -> Riboflavin + 4--1-D-Ribitylamino-5-aminouracil in the stroma_0. 6 7 Dimethyl 8 1 D ribityllumazine 6 7 dimethyl 8 1 D ribityllumazine 2 3 butanediyltransferase d0 (EC 2.5.1.9), encoded by AT2G20690.
- D-Ribulose5-phosphate -> Formate + H+ + 3-4-dihydroxy-2-butanone4-phosphate in the stroma_0. D ribulose 5 phosphate formate lyase L 3 4 dihydroxybutan 2 one 4 phosphate forming d0 (EC 4.1.99.12), encoded by GCH or RIBA3 or RIBA2.